Energy Metabolism in Clostridium dakarense FF1
Subsystem of EMBL GEMs Clostridium dakarense FF1, a genome-scale metabolic model of Clostridium dakarense FF1. It holds 8 reactions and 10 genes.
The model file names no subsystems; reactions are grouped by the subsystem or pathway that their identifiers have in BiGG, VMH, KEGG or MetaCyc, so a group may be only a fragment of its pathway.

1. Menaquinone:FAD oxidoreductase (FADMQOR)
   FADH2 + Menaquinone 8 => FAD + Menaquinol 8  (cytosol)
   Genes: WP_042272644.1 and WP_042274713.1 and WP_042276687.1

2. Quinon:iron(III) oxidoreductase (FERIRDe)
   2 Fe3+ [extracellular space] + Ubiquinol [cytosol] => 2 Fe2+ [extracellular space] + 2 H+ [extracellular space] + Ubiquinone [cytosol]

3. NADH dehydrogenase (NADHDH)
   3 H+ [cytosol] + NADH [cytosol] + Ubiquinone [cytosol] => NAD+ [cytosol] + 2 H+ [extracellular space] + Ubiquinol [cytosol]
   Genes: WP_042275949.1

4. Ferredoxin NADH linked hydrogenase (HYDFDN)
   3 H+ + NADH + Ferredoxin (reduced form 4:2) => 2 H2 + NAD+ + Ferredoxin (oxidized form 4:2)  (cytosol)
   Genes: WP_042275915.1 and WP_042275918.1 and WP_042275949.1

5. Ferredoxin NADPH linked hydrogenase (HYDFDN2r)
   2 H2 + NADP+ + Ferredoxin (oxidized form 4:2) <=> 3 H+ + NADPH + Ferredoxin (reduced form 4:2)  (cytosol)
   Genes: WP_042275915.1 and WP_042275918.1 and WP_042275949.1

6. NAD:FAD oxidoreductase (NADFADOR)
   FADH2 + 2 NAD+ + Ferredoxin (reduced form 4:2) <=> FAD + 2 NADH + Ferredoxin (oxidized form 4:2)  (cytosol)
   Genes: (WP_042272644.1 and WP_042274713.1) or (WP_042274713.1 and WP_042274715.1)

7. Rubredoxin oxidoreductase (RDXR)
   NADH + 2 Rubredoxin oxidized => H+ + NAD+ + 2 Rubredoxin reduced  (cytosol)
   Genes: WP_042274724.1 and WP_042275143.1

8. Rubredoxin oxygen reductase (ROO)
   4 H+ + O2 + 4 Rubredoxin reduced => 2 H2O + 4 Rubredoxin oxidized  (cytosol)
   Genes: WP_042275143.1 and WP_042275711.1

Genes: WP_042272644.1, WP_042274713.1, WP_042276687.1, WP_042275915.1, WP_042275918.1, WP_042275949.1, WP_042274715.1, WP_042274724.1, WP_042275143.1, WP_042275711.1